One subsystem of iRS1597 (opencobra/m_model_collection), a genome-scale metabolic model of Arabidopsis thaliana: 9 reactions and 8 genes.
The model file names no subsystems; reactions are grouped by the subsystem or pathway that their identifiers have in BiGG, VMH, KEGG or MetaCyc, so a group may be only a fragment of its pathway.

1. ATP:thiamine-diphosphate phosphotransferase
   ADP + Thiamin triphosphate + H+ -> ATP + Thiamin diphosphate  (cytoplasm)

2. Thiamin diphosphate phosphohydrolase
   H2O + Thiamin diphosphate -> Orthophosphate + H+ + Thiamin monophosphate  (cytoplasm)
   Genes: APY1 [AT3G04080] or APY2 [AT5G18280]

3. ATP:thiamine diphosphotransferase
   AMP + 2 H+ + Thiamin diphosphate -> Thiamine + ATP  (cytoplasm)

4. 2-methyl-4-amino-5-hydroxymethylpyrimidine-diphosphate:4-methyl-5-(2-phosphoethyl)-thiazole 2-methyl-4-aminopyridine-5-methenyltransferase
   2-Methyl-4-amino-5-hydroxymethylpyrimidine diphosphate + H+ + 4-Methyl-5-(2-phosphoethyl)-thiazole -> Diphosphate + Thiamin monophosphate  (cytoplasm)
   Genes: TH1 [AT1G22940]

5. ATP:4-methyl-5-(2-hydroxyethyl)-thiazole 2-phosphotransferase
   4-Methyl-5-(2-phosphoethyl)-thiazole + ADP + 2 H+ -> ATP + 5-(2-Hydroxyethyl)-4-methylthiazole  (cytoplasm)
   Genes: AT3G24030

6. ATP:4-amino-2-methyl-5-phosphomethylpyrimidine phosphotransferase
   2-Methyl-4-amino-5-hydroxymethylpyrimidine diphosphate + ADP + H+ -> ATP + 4-Amino-2-methyl-5-phosphomethylpyrimidine  (cytoplasm)
   Genes: TH1 [AT1G22940]

7. 1-Deoxy-D-xylulose-5-phosphate pyruvate-lyase (carboxylating)
   1-Deoxy-D-xylulose 5-phosphate + CO2 -> D-Glyceraldehyde 3-phosphate + H+ + Pyruvate  (cytoplasm)
   Genes: DXPS1 [AT3G21500] or DXPS3 [AT5G11380]

8. L-cysteine:[ThiI] sulfurtransferase
   [Enzyme]-cysteine + L-Cysteine -> L-Alanine + [Enzyme]-S-sulfanylcysteine  (cytoplasm)
   Genes: NFS1 [AT5G65720]

9. R03472_c
   Aminoimidazole ribotide -> 4-Amino-5-hydroxymethyl-2-methylpyrimidine  (cytoplasm)
   Genes: THIC [AT2G29630]

Subsystem: Thiamine metabolism